Path2Models BMID000000142042: Purine metabolism
Organism: Streptococcus gallolyticus (strain UCN34)
68 reactions and 59 genes.
The model assigns no subsystems; reactions are grouped by the KEGG pathway of their KEGG reaction, so a group may be only a fragment of its pathway. Arrows are two-way because the pipeline did not curate directions.

- pyruvate + ATP ⇌ H(+) + ADP + phosphoenolpyruvate in the intracellular. ATP:pyruvate 2-O-phosphotransferase (EC 2.7.1.40), encoded by GALLO_0990 or GALLO_1440. KEGG R00200.
- H(+) + pyruvate + GTP ⇌ H(+) + GDP(2-) + phosphoenolpyruvate in the intracellular. GTP:pyruvate 2-O-phosphotransferase (EC 2.7.1.40), encoded by GALLO_0990 or GALLO_1440. KEGG R00430.
- thioredoxin + GDP(2-) ⇌ thioredoxin disulfide + H2O + dGDP in the intracellular. 2'-Deoxyguanosine 5'-diphosphate:oxidized-thioredoxin 2'-oxidoreductase (EC 1.17.4.1), encoded by GALLO_0704 or GALLO_0705. KEGG R02019.
- dGDP + ADP ⇌ ATP + dGMP(2-) in the intracellular. ATP:dGMP phosphotransferase (EC 2.7.4.12, 2.7.4.8), encoded by GALLO_0488. KEGG R02090.
- H2O + dGTP(3-) ⇌ H(+) + diphosphate(3-) + dGMP(2-) in the intracellular. 2'-Deoxyguanosine 5'-triphosphate diphosphohydrolase (EC 3.5.4.25, 3.6.1.-, 3.6.1.19, 3.6.1.23, 3.6.1.55, 3.6.1.56), encoded by GALLO_1806. KEGG R01855.
- H2O + L-glutamine zwitterion + 5-phosphoribosyl diphosphate ⇌ diphosphate(3-) + 5-phosphonato-D-ribosylaminium(1-) + L-glutamate in the intracellular. 5-phosphoribosylamine:diphosphate phospho-alpha-D-ribosyltransferase (glutamate-amidating) (EC 2.4.2.14), encoded by GALLO_0027. KEGG R01072.
- H2O + 5'-xanthylate(2-) + ATP + L-glutamine zwitterion ⇌ 2 H(+) + diphosphate(3-) + GMP(3-) + AMP + L-glutamate in the intracellular. Xanthosine-5'-phosphate:L-glutamine amido-ligase (AMP-forming) (EC 6.3.4.1, 6.3.5.2), encoded by GALLO_0939 or GALLO_1050. KEGG R01231.
- H2O + ATP + L-glutamine zwitterion + N(2)-formyl-N(1)-(5-phospho-D-ribosyl)glycinamide(2-) ⇌ H(+) + 2-(Formamido)-N1-(5-prime-phosphoribosyl)acetamidine + ADP + L-glutamate + phosphate in the intracellular. 5'-Phosphoribosylformylglycinamide:L-glutamine amido-ligase (ADP-forming) (EC 6.3.5.3), encoded by GALLO_0026. KEGG R04463.
- H(+) + ATP + 2-(Formamido)-N1-(5-prime-phosphoribosyl)acetamidine ⇌ H(+) + 5-amino-1-(5-phosphonato-D-ribosyl)imidazol-3-ium + ADP + phosphate in the intracellular. 2-(Formamido)-N1-(5-phosphoribosyl)acetamidine cyclo-ligase (ADP-forming) (EC 6.3.3.1), encoded by GALLO_0028. KEGG R04208.
- 2 H(+) + 5-carboxylatoamino-1-(5-O-phosphonato-D-ribosyl)imidazole(3-) + ADP + phosphate ⇌ ATP + 5-amino-1-(5-phosphonato-D-ribosyl)imidazol-3-ium + bicarbonate in the intracellular. 5-amino-1-(5-phospho-D-ribosyl)imidazole:carbon-dioxide ligase (ADP-forming) (EC 6.3.4.18), encoded by GALLO_0035. KEGG R07404.
- 2 H(+) + GMP(3-) + NADPH ⇌ IMP(2-) + NH4(+) + NADP(+) in the intracellular. inosine-5'-phosphate:NADP+ oxidoreductase (aminating) (EC 1.6.6.8, 1.7.1.7), encoded by GALLO_1025. KEGG R01134.
- H(+) + IMP(2-) + L-aspartate(1-) + GTP ⇌ 2 H(+) + GDP(2-) + N(6)-(1,2-dicarboxylatoethyl)-AMP(4-) + phosphate in the intracellular. IMP:L-aspartate ligase (GDP-forming) (EC 6.3.4.4), encoded by GALLO_2134. KEGG R01135.
- AMP + fumarate(2-) ⇌ N(6)-(1,2-dicarboxylatoethyl)-AMP(4-) in the intracellular. N6-(1,2-dicarboxyethyl)AMP AMP-lyase (fumarate-forming) (EC 4.3.2.2), encoded by GALLO_0037. KEGG R01083.
- H(+) + GMP(3-) + ATP ⇌ GDP(2-) + ADP in the intracellular. ATP:GMP phosphotransferase (EC 2.7.4.8), encoded by GALLO_0488. KEGG R00332.
- A 3'-phosphopolynucleotide + phosphate ⇌ GDP(2-) + A 3'-phosphopolynucleotide in the intracellular. polyribonucleotide:phosphate guanylyltransferase (EC 2.7.7.8), encoded by GALLO_0223. KEGG R00439.
- A 3'-phosphopolynucleotide + phosphate ⇌ A 3'-phosphopolynucleotide + ADP in the intracellular. polyribonucleotide:phosphate adenylyltransferase (EC 2.7.7.8), encoded by GALLO_0223. KEGG R00437.
- ATP + A 3'-phosphopolynucleotide ⇌ diphosphate(3-) + A 3'-phosphopolynucleotide in the intracellular. ATP:polynucleotide adenylyltransferase (EC 2.7.7.19, 2.7.7.48, 2.7.7.6), encoded by GALLO_0076 or GALLO_0084 or GALLO_0085 or GALLO_0252 or GALLO_0489. KEGG R00435.
- A 3'-phosphopolynucleotide + GTP ⇌ diphosphate(3-) + A 3'-phosphopolynucleotide in the intracellular. GTP:RNA guanylyltransferase (DNA-directed) (EC 2.7.7.48, 2.7.7.6), encoded by GALLO_0076 or GALLO_0084 or GALLO_0085 or GALLO_0252 or GALLO_0489. KEGG R00441.
- diphosphate(3-) + DNA ⇌ dATP + DNA in the intracellular. Deoxyadenosine 5'-triphosphate:DNA deoxynucleotidyltransferase (DNA-directed) (EC 2.7.7.7), encoded by GALLO_0002 or GALLO_0209 or GALLO_0661 or GALLO_0764 or GALLO_0988 or GALLO_1753 or GALLO_1969 or GALLO_2109. KEGG R00375.
- thioredoxin + ATP ⇌ thioredoxin disulfide + H2O + dATP in the intracellular. 2'-Deoxyadenosine 5'-triphosphate:oxydized-thioredoxin 2'-oxidoreductase (EC 1.17.4.2), encoded by GALLO_2185. KEGG R02014.
- ATP + dADP ⇌ dATP + ADP in the intracellular. ATP:dADP phosphotransferase (EC 2.7.4.6), encoded by GALLO_1440 or GALLO_0990. KEGG R01137.
- pyruvate + dATP ⇌ H(+) + dADP + phosphoenolpyruvate in the intracellular. dATP:pyruvate 2-O-phosphotransferase (EC 2.7.1.40), encoded by GALLO_0990 or GALLO_1440. KEGG R01138.
- thioredoxin + ADP ⇌ thioredoxin disulfide + H2O + dADP in the intracellular. 2'-Deoxyadenosine 5'-diphosphate:oxidized-thioredoxin 2'-oxidoreductase (EC 1.17.4.1), encoded by GALLO_0704 or GALLO_0705. KEGG R02017.
- dADP + ADP ⇌ ATP + dAMP in the intracellular. ATP:dAMP phosphotransferase (EC 2.7.4.11, 2.7.4.3), encoded by GALLO_0071. KEGG R01547.
- thioredoxin + GTP ⇌ thioredoxin disulfide + H2O + dGTP(3-) in the intracellular. 2'-Deoxyguanosine 5'-triphosphate:oxydized-thioredoxin 2'-oxidoreductase (EC 1.17.4.2), encoded by GALLO_2185. KEGG R02020.
- H(+) + ATP + dGDP ⇌ dGTP(3-) + ADP in the intracellular. ATP:dGDP phosphotransferase (EC 2.7.4.6), encoded by GALLO_1440 or GALLO_0990. KEGG R01857.
- diphosphate(3-) + DNA ⇌ dGTP(3-) + DNA in the intracellular. Deoxyguanosine 5'-triphosphate:DNA deoxynucleotidyltransferase (DNA-directed) (EC 2.7.7.7), encoded by GALLO_0002 or GALLO_0209 or GALLO_0661 or GALLO_0764 or GALLO_0988 or GALLO_1753 or GALLO_1969 or GALLO_2109. KEGG R00376.
- pyruvate + dGTP(3-) ⇌ H(+) + dGDP + phosphoenolpyruvate in the intracellular. dGTP:pyruvate 2-O-phosphotransferase (EC 2.7.1.40), encoded by GALLO_0990 or GALLO_1440. KEGG R01858.
- adenine + 5-phosphoribosyl diphosphate ⇌ diphosphate(3-) + AMP in the intracellular. AMP:diphosphate phospho-D-ribosyltransferase (EC 2.4.2.7, 2.4.2.8), encoded by GALLO_0823. KEGG R00190.
- 2 H(+) + diphosphate(3-) + GMP(3-) + AMP ⇌ NH4(+) + 5'-xanthylate(2-) + ATP in the intracellular. Xanthosine-5'-phosphate:ammonia ligase (AMP-forming) (EC 6.3.4.1, 6.3.5.2), encoded by GALLO_0939 or GALLO_1050. KEGG R01230.
- H(+) + H2O + 2'-deoxyadenosine ⇌ NH4(+) + 2'-deoxyinosine in the intracellular. Deoxyadenosine aminohydrolase (EC 3.5.4.17, 3.5.4.4), encoded by GALLO_1485. KEGG R02556.
- hypoxanthine + 2-deoxy-alpha-D-ribose 1-phosphate(2-) ⇌ phosphate + 2'-deoxyinosine in the intracellular. Deoxyinosine:orthophosphate ribosyltransferase (EC 2.4.2.1, 2.4.2.4), encoded by GALLO_0938 or GALLO_0941. KEGG R02748.
- H(+) + H2O + adenosine ⇌ NH4(+) + inosine in the intracellular. Adenosine aminohydrolase (EC 3.5.4.4), encoded by GALLO_1485. KEGG R01560.
- hypoxanthine + alpha-D-ribose 1-phosphate(2-) ⇌ inosine + phosphate in the intracellular. inosine:phosphate alpha-D-ribosyltransferase (EC 2.4.2.1, 2.4.2.15, 2.4.2.44), encoded by GALLO_0938 or GALLO_0941. KEGG R01863.
- H(+) + NADH(2-) + 5'-xanthylate(2-) ⇌ IMP(2-) + H2O + NAD(+) in the intracellular. IMP:NAD+ oxidoreductase (EC 1.1.1.205), encoded by GALLO_2255. KEGG R01130.
- hypoxanthine + 5-phosphoribosyl diphosphate ⇌ diphosphate(3-) + IMP(2-) in the intracellular. IMP:diphosphate phospho-D-ribosyltransferase (EC 2.4.2.8), encoded by GALLO_0014. KEGG R01132.
- H2O + ITP(3-) ⇌ H(+) + diphosphate(3-) + IMP(2-) in the intracellular. Inosine 5'-triphosphate pyrophosphohydrolase (EC 3.6.1.-, 3.6.1.19, 3.6.1.8), encoded by GALLO_1806. KEGG R00720.
- IMP(2-) + H2O ⇌ 5-formamido-1-(5-phospho-D-ribosyl)imidazole-4-carboxamide(2-) in the intracellular. IMP 1,2-hydrolase (decyclizing) (EC 2.1.2.3, 3.5.4.10), encoded by GALLO_0031. KEGG R01127.
- 10-formyltetrahydrofolate(2-) + 5-amino-1-(5-phospho-D-ribosyl)imidazole-4-carboxamide(2-) ⇌ 5-formamido-1-(5-phospho-D-ribosyl)imidazole-4-carboxamide(2-) + (6S)-5,6,7,8-tetrahydrofolate in the intracellular. 10-Formyltetrahydrofolate:5'-phosphoribosyl-5-amino-4-imidazolecarboxamide formyltransferase (EC 2.1.2.3), encoded by GALLO_0031 or GALLO_0029 or GALLO_1115. KEGG R04560.
- ATP + 5-amino-1-(5-phospho-D-ribosyl)imidazole-4-carboxamide(2-) + formate ⇌ 5-formamido-1-(5-phospho-D-ribosyl)imidazole-4-carboxamide(2-) + ADP + phosphate in the intracellular. 5-formaminoimidazole-4-carboxamide-1-beta-D-ribofuranosyl 5'-monophosphate synthetase (EC 6.3.4.-), encoded by GALLO_0031. KEGG R06975.
- H(+) + N(2)-formyl-N(1)-(5-phospho-D-ribosyl)glycinamide(2-) + (6S)-5,6,7,8-tetrahydrofolate ⇌ 10-formyltetrahydrofolate(2-) + N(1)-(5-phospho-D-ribosyl)glycinamide(1-) in the intracellular. 10-Formyltetrahydrofolate:5'-phosphoribosylglycinamide formyltransferase (EC 2.1.2.2), encoded by GALLO_0029 or GALLO_0031 or GALLO_1115. KEGG R04325.
- H(+) + N(1)-(5-phospho-D-ribosyl)glycinamide(1-) + ADP + phosphate ⇌ glycine + ATP + 5-phosphonato-D-ribosylaminium(1-) in the intracellular. 5-Phospho-D-ribosylamine:glycine ligase (ADP-forming) (EC 6.3.4.13), encoded by GALLO_0032. KEGG R04144.
- hypoxanthine + D-ribose 5-phosphate ⇌ IMP(2-) + H2O in the intracellular. 5'-Inosinate phosphoribohydrolase (EC 3.2.2.12), encoded by GALLO_0014. KEGG R01128.
- 9H-xanthine + 5-phosphoribosyl diphosphate ⇌ diphosphate(3-) + 5'-xanthylate(2-) in the intracellular. XMP:pyrophosphate phosphoribosyltransferase (EC 2.4.2.22, 2.4.2.8), encoded by GALLO_0014 or GALLO_1029. KEGG R02142.
- guanine + 5-phosphoribosyl diphosphate ⇌ diphosphate(3-) + GMP(3-) in the intracellular. GMP:diphosphate 5-phospho-alpha-D-ribosyltransferase (EC 2.4.2.22, 2.4.2.7, 2.4.2.8), encoded by GALLO_0014 or GALLO_1029 or GALLO_0823. KEGG R01229.
- H2O + GTP ⇌ H(+) + diphosphate(3-) + GMP(3-) in the intracellular. GTP diphosphohydrolase (diphosphate-forming) (EC 3.5.4.25, 3.6.1.19, 3.6.1.55, 3.6.1.8, 3.6.1.9), encoded by GALLO_1806. KEGG R00426.
- H(+) + diphosphate(3-) + 5'-xanthylate(2-) ⇌ XTP(3-) + H2O in the intracellular. XTP pyrophosphohydrolase (EC 3.6.1.-, 3.6.1.19), encoded by GALLO_1806. KEGG R02720.
- dITP + H2O ⇌ H(+) + diphosphate(3-) + dIMP in the intracellular. 2'-Deoxyinosine-5'-triphosphate pyrophosphohydrolase (EC 3.6.1.-, 3.6.1.19), encoded by GALLO_1806. KEGG R03531.
- 5-phosphoribosyl diphosphate + 5-amino-4-imidazolecarboxyamide ⇌ diphosphate(3-) + 5-amino-1-(5-phospho-D-ribosyl)imidazole-4-carboxamide(2-) in the intracellular. 1-(5'-Phosphoribosyl)-5-amino-4-imidazolecarboxamide:pyrophosphate phosphoribosyltransferase (EC 2.4.2.7), encoded by GALLO_0823. KEGG R04378.
- (2S)-2-[5-amino-1-(5-O-phosphonato-beta-D-ribosyl)imidazole-4-carboxamido]succinate ⇌ 5-amino-1-(5-phospho-D-ribosyl)imidazole-4-carboxamide(2-) + fumarate(2-) in the intracellular. 1-(5'-Phosphoribosyl)-5-amino-4-(N-succinocarboxamide)-imidazole AMP-lyase (EC 4.3.2.2), encoded by GALLO_0037. KEGG R04559.
- H(+) + GTP + ADP ⇌ ATP + GDP(2-) in the intracellular. ATP:GDP phosphotransferase (EC 2.7.4.6, 2.7.4.8), encoded by GALLO_1440 or GALLO_0990. KEGG R00330.
- H(+) + AMP + 5-phosphoribosyl diphosphate ⇌ ATP + D-ribose 5-phosphate in the intracellular. ATP:D-ribose-5-phosphate diphosphotransferase (EC 2.7.6.1), encoded by GALLO_0020 or GALLO_1013. KEGG R01049.
- alpha-D-ribose 1-phosphate(2-) ⇌ D-ribose 5-phosphate in the intracellular. D-Ribose 1,5-phosphomutase (EC 5.4.2.2, 5.4.2.7), encoded by GALLO_0937 or GALLO_1123. KEGG R01057.
- H2O + ADP-D-ribose ⇌ 2 H(+) + AMP + D-ribose 5-phosphate in the intracellular. ADP-ribose ribophosphohydrolase (EC 3.6.1.-, 3.6.1.13, 3.6.1.21, 3.6.1.53), encoded by GALLO_1721. KEGG R01054.
- H(+) + (2S)-2-[5-amino-1-(5-O-phosphonato-beta-D-ribosyl)imidazole-4-carboxamido]succinate + ADP + phosphate ⇌ ATP + L-aspartate(1-) + 5-amino-1-(5-phosphonato-D-ribosyl)imidazole-4-carboxylate in the intracellular. 1-(5-Phosphoribosyl)-5-amino-4-carboxyimidazole:L-aspartate ligase (ADP-forming) (EC 6.3.2.6), encoded by GALLO_0025. KEGG R04591.
- 5-amino-1-(5-phosphonato-D-ribosyl)imidazole-4-carboxylate ⇌ 5-carboxylatoamino-1-(5-O-phosphonato-D-ribosyl)imidazole(3-) in the intracellular. 5-carboxyamino-1-(5-phospho-D-ribosyl)imidazole carboxymutase (EC 5.4.99.18), encoded by GALLO_0034. KEGG R07405.
- ATP + ADP ⇌ ATP + ADP in the intracellular. ATP:ADP phosphatransferase (EC 2.4.2.12, 2.7.4.6, 3.6.4.10), encoded by GALLO_1440 or GALLO_0990. KEGG R00124.
- AMP + ATP ⇌ 2 ADP in the intracellular. ATP:AMP phosphotransferase (EC 2.7.4.3), encoded by GALLO_0071. KEGG R00127.
- H(+) + ATP + IDP ⇌ ITP(3-) + ADP in the intracellular. ATP:IDP phosphotransferase (EC 2.7.4.6), encoded by GALLO_1440. KEGG R00722.
- adenosine + phosphate ⇌ adenine + alpha-D-ribose 1-phosphate(2-) in the intracellular. Adenosine:phosphate alpha-D-ribosyltransferase (EC 2.4.2.1, 2.4.2.28), encoded by GALLO_0938 or GALLO_0941. KEGG R01561.
- adenine + 2-deoxy-alpha-D-ribose 1-phosphate(2-) ⇌ 2'-deoxyadenosine + phosphate in the intracellular. Deoxyadenosine:orthophosphate ribosyltransferase (EC 2.4.2.1, 2.4.2.4), encoded by GALLO_0938 or GALLO_0941. KEGG R02557.
- H2O + adenosine ⇌ adenine + beta-D-ribose in the intracellular. Adenosine ribohydrolase (EC 3.2.2.1, 3.2.2.7, 3.2.2.8), encoded by GALLO_0938 or GALLO_0941. KEGG R01245.
- 9H-xanthine + alpha-D-ribose 1-phosphate(2-) ⇌ xanthosine + phosphate in the intracellular. Xanthosine:orthophosphate ribosyltransferase (EC 2.4.2.-, 2.4.2.1), encoded by GALLO_0938 or GALLO_0941. KEGG R02297.
- guanine + alpha-D-ribose 1-phosphate(2-) ⇌ guanosine + phosphate in the intracellular. guanosine:phosphate alpha-D-ribosyltransferase (EC 2.4.2.1, 2.4.2.15), encoded by GALLO_0938 or GALLO_0941. KEGG R02147.
- guanine + 2-deoxy-alpha-D-ribose 1-phosphate(2-) ⇌ 2'-deoxyguanosine + phosphate in the intracellular. Deoxyguanosine:orthophosphate ribosyltransferase (EC 2.4.2.1, 2.4.2.4), encoded by GALLO_0938 or GALLO_0941. KEGG R01969.
- H(+) + AMP + guanosine 3'-diphosphate 5'-triphosphate ⇌ ATP + GTP in the intracellular. ATP:GTP 3'-diphosphotransferase (EC 2.7.6.5), encoded by GALLO_0172 or GALLO_1015. KEGG R00429.
- dIDP + ATP ⇌ dITP + ADP in the intracellular. ATP:dIDP phosphotransferase (EC 2.7.4.6), encoded by GALLO_1440. KEGG R03530.
- H2O + ATP ⇌ H(+) + ADP + phosphate in the intracellular. ATP phosphohydrolase (EC 3.6.3.6), encoded by GALLO_2059 or GALLO_2060 or GALLO_2061 or GALLO_2062 or GALLO_2063 or GALLO_2064 or GALLO_2065 or GALLO_2066. KEGG R00086.